A KEGG organism pathway
Organism: Shewanella xiamenensis (Prokaryotes > Bacteria > other Gammaproteobacteria > Shewanella)
Projected from a reference pathway through KEGG orthologs, so not all of it need apply to this organism.

[Reaction sequence 1]
1. Nitrate => Nitrite. Nitrite + Acceptor + H2O <=> Nitrate + Reduced acceptor (R00798, EC 1.7.99.-). Catalysed by nitrate reductase (cytochrome): napA (MKD32_11210), napA (MKD32_17090); nitrate reductase (cytochrome), electron transfer subunit: MKD32_11205, napB (MKD32_17105). Alternatively: 2 Ferrocytochrome + Nitrate <=> 2 Ferricytochrome + Nitrite + H2O (R03071, EC 1.9.6.1). Catalysed by nitrate reductase (cytochrome): napA.
2. Nitrite => Ammonia. Ammonia + 2 H2O + 6 Ferricytochrome c <=> Nitrite + 6 Ferrocytochrome c + 6 H+ (R05712, EC 1.7.2.2). Catalysed by nitrite reductase (cytochrome c-552): nrfA (MKD32_03470).

[Further reactions]
  Nitric oxide => Nitrous oxide. 2 Nitric oxide + 2 Ferrocytochrome c + 2 H+ <=> Nitrous oxide + 2 Ferricytochrome c + H2O (R00294, EC 1.7.2.5). Catalysed by nitric oxide reductase subunit B: MKD32_04435.

This pathway is Nitrogen cycle - Shewanella xiamenensis.
KEGG pathway sxm01310
Class: Pathway map
